A KEGG organism pathway
Organism: Burkholderia thailandensis 2003015869 (Prokaryotes > Bacteria > Betaproteobacteria > Burkholderia)
The steps and any description are KEGG's general ones. This genome's genes are matched to them by orthology.

Reactions
  L-Tyrosine => L-Tyrosyl-tRNA(Tyr). ATP + L-Tyrosine + tRNA(Tyr) <=> AMP + Diphosphate + L-Tyrosyl-tRNA(Tyr) (R02918, EC 6.1.1.1). Catalysed by tyrosyl-tRNA synthetase: DR62_625.
  L-Alanine => L-Alanyl-tRNA. ATP + L-Alanine + tRNA(Ala) <=> AMP + Diphosphate + L-Alanyl-tRNA (R03038, EC 6.1.1.7). Catalysed by alanyl-tRNA synthetase: DR62_2583.
  L-Arginine => L-Arginyl-tRNA(Arg). ATP + L-Arginine + tRNA(Arg) <=> AMP + Diphosphate + L-Arginyl-tRNA(Arg) (R03646, EC 6.1.1.19). Catalysed by arginyl-tRNA synthetase: argS (DR62_1549).
  L-Asparaginyl-tRNA(Asn) => L-Aspartyl-tRNA(Asn). L-Asparaginyl-tRNA(Asn) + L-Glutamate + Orthophosphate + ADP <=> L-Aspartyl-tRNA(Asn) + L-Glutamine + ATP + H2O (R04212, EC 6.3.5.6). Catalysed by aspartyl-tRNA(Asn)/glutamyl-tRNA(Gln) amidotransferase subunit A: DR62_1341, DR62_234; aspartyl-tRNA(Asn)/glutamyl-tRNA(Gln) amidotransferase subunit B: gatB (DR62_1342); aspartyl-tRNA(Asn)/glutamyl-tRNA(Gln) amidotransferase subunit C: DR62_1340.
  L-Cysteine => L-Cysteinyl-tRNA(Cys). ATP + L-Cysteine + tRNA(Cys) <=> AMP + Diphosphate + L-Cysteinyl-tRNA(Cys) (R03650, EC 6.1.1.16). Catalysed by cysteinyl-tRNA synthetase: DR62_3288.
  L-Glutamine => Glutaminyl-tRNA. ATP + L-Glutamine + tRNA(Gln) <=> AMP + Diphosphate + Glutaminyl-tRNA (R03652, EC 6.1.1.18). Catalysed by glutaminyl-tRNA synthetase: DR62_2579.
  Glutaminyl-tRNA => L-Glutamyl-tRNA(Gln). Glutaminyl-tRNA + L-Glutamate + Orthophosphate + ADP <=> L-Glutamyl-tRNA(Gln) + L-Glutamine + ATP + H2O (R03905, EC 6.3.5.7). Catalysed by aspartyl-tRNA(Asn)/glutamyl-tRNA(Gln) amidotransferase subunit A: DR62_1341, DR62_234; aspartyl-tRNA(Asn)/glutamyl-tRNA(Gln) amidotransferase subunit B: gatB; aspartyl-tRNA(Asn)/glutamyl-tRNA(Gln) amidotransferase subunit C: DR62_1340.
  Glycine => Glycyl-tRNA(Gly). ATP + Glycine + tRNA(Gly) <=> AMP + Diphosphate + Glycyl-tRNA(Gly) (R03654, EC 6.1.1.14). Catalysed by glycyl-tRNA synthetase beta chain: DR62_1783.
  L-Histidine => L-Histidyl-tRNA(His). ATP + L-Histidine + tRNA(His) <=> AMP + Diphosphate + L-Histidyl-tRNA(His) (R03655, EC 6.1.1.21). Catalysed by histidyl-tRNA synthetase: DR62_3001.
  L-Isoleucine => L-Isoleucyl-tRNA(Ile). ATP + L-Isoleucine + tRNA(Ile) <=> AMP + Diphosphate + L-Isoleucyl-tRNA(Ile) (R03656, EC 6.1.1.5). Catalysed by isoleucyl-tRNA synthetase: DR62_1967.
  L-Leucine => L-Leucyl-tRNA. ATP + L-Leucine + tRNA(Leu) <=> AMP + Diphosphate + L-Leucyl-tRNA (R03657, EC 6.1.1.4). Catalysed by leucyl-tRNA synthetase: leuS (DR62_654).
  L-Lysine => L-Lysyl-tRNA. ATP + L-Lysine + tRNA(Lys) <=> AMP + Diphosphate + L-Lysyl-tRNA (R03658, EC 6.1.1.6). Catalysed by lysyl-tRNA synthetase, class II: DR62_3326.
  L-Methionine => L-Methionyl-tRNA. ATP + L-Methionine + tRNA(Met) <=> AMP + Diphosphate + L-Methionyl-tRNA (R03659, EC 6.1.1.10). Catalysed by methionyl-tRNA synthetase: DR62_2067.
  L-Methionyl-tRNA + 10-Formyltetrahydrofolate <=> Tetrahydrofolate + N-Formylmethionyl-tRNA (R03940, EC 2.1.2.9). Catalysed by methionyl-tRNA formyltransferase: DR62_1322, DR62_3045.
  L-Phenylalanine => L-Phenylalanyl-tRNA(Phe). ATP + L-Phenylalanine + tRNA(Phe) <=> AMP + Diphosphate + L-Phenylalanyl-tRNA(Phe) (R03660, EC 6.1.1.20). Catalysed by phenylalanyl-tRNA synthetase alpha chain: DR62_2652; phenylalanyl-tRNA synthetase beta chain: DR62_2653.
  L-Proline => L-Prolyl-tRNA(Pro). ATP + L-Proline + tRNA(Pro) <=> AMP + Diphosphate + L-Prolyl-tRNA(Pro) (R03661, EC 6.1.1.15). Catalysed by prolyl-tRNA synthetase: DR62_717.
  L-Serine => L-Seryl-tRNA(Ser). ATP + L-Serine + tRNA(Ser) <=> AMP + Diphosphate + L-Seryl-tRNA(Ser) (R03662, EC 6.1.1.11). Catalysed by seryl-tRNA synthetase: DR62_303.
  L-Threonine => L-Threonyl-tRNA(Thr). ATP + L-Threonine + tRNA(Thr) <=> AMP + Diphosphate + L-Threonyl-tRNA(Thr) (R03663, EC 6.1.1.3). Catalysed by threonyl-tRNA synthetase: DR62_2648.
  L-Tryptophan => L-Tryptophanyl-tRNA(Trp). ATP + L-Tryptophan + tRNA(Trp) <=> AMP + Diphosphate + L-Tryptophanyl-tRNA(Trp) (R03664, EC 6.1.1.2). Catalysed by tryptophanyl-tRNA synthetase: DR62_3305, DR62_5431.
  L-Valine => L-Valyl-tRNA(Val). ATP + L-Valine + tRNA(Val) <=> AMP + Diphosphate + L-Valyl-tRNA(Val) (R03665, EC 6.1.1.9). Catalysed by valyl-tRNA synthetase: DR62_2611.
  L-Aspartate => L-Aspartyl-tRNA(Asp). tRNA(Asp) + L-Aspartate + ATP <=> L-Aspartyl-tRNA(Asp) + Diphosphate + AMP (R05577, EC 6.1.1.12). Catalysed by aspartyl-tRNA synthetase: DR62_1760.
  L-Glutamate => L-Glutamyl-tRNA(Glu). tRNA(Glu) + L-Glutamate + ATP <=> L-Glutamyl-tRNA(Glu) + Diphosphate + AMP (R05578, EC 6.1.1.17). Catalysed by glutamyl-tRNA synthetase: DR62_3245.
  L-Serine => L-Seryl-tRNA(Sec). ATP + L-Serine + tRNA(Sec) <=> AMP + Diphosphate + L-Seryl-tRNA(Sec) (R08218, EC 6.1.1.11). Catalysed by seryl-tRNA synthetase: DR62_303.
  L-Seryl-tRNA(Sec) => L-Selenocysteinyl-tRNA(Sec). L-Seryl-tRNA(Sec) + Selenophosphoric acid <=> L-Selenocysteinyl-tRNA(Sec) + Orthophosphate (R08219, EC 2.9.1.1). Catalysed by L-seryl-tRNA(Ser) seleniumtransferase: DR62_5666.

Other genes on the map
  DR62_1000: tRNA-Ala [K14218]
  DR62_1033: tRNA-Ala [K14218]
  DR62_2351: tRNA-Ala [K14218]
  DR62_3244: tRNA-Ala [K14218]
  DR62_4565: tRNA-Ala [K14218]
  DR62_764: tRNA-Ala [K14218]
  DR62_1108: tRNA-Arg [K14219]
  DR62_2158: tRNA-Arg [K14219]
  DR62_2497: tRNA-Arg [K14219]
  DR62_261: tRNA-Arg [K14219]
  DR62_262: tRNA-Arg [K14219]
  DR62_157: tRNA-Asn [K14220]
  DR62_158: tRNA-Asn [K14220]
  DR62_3105: tRNA-Asp [K14221]
  DR62_3240: tRNA-Asp [K14221]
  DR62_3242: tRNA-Asp [K14221]
  DR62_109: tRNA-Cys [K14222]
  DR62_1669: tRNA-Gln [K14223]
  DR62_3241: tRNA-Glu [K14224]
  DR62_3243: tRNA-Glu [K14224]
  DR62_110: tRNA-Gly [K14225]
  DR62_111: tRNA-Gly [K14225]
  DR62_368: tRNA-Gly [K14225]
  DR62_992: tRNA-Gly [K14225]
  DR62_2743: tRNA-His [K14226]
  DR62_1001: tRNA-Ile [K14227]
  DR62_2350: tRNA-Ile [K14227]
  DR62_4566: tRNA-Ile [K14227]
  DR62_765: tRNA-Ile [K14227]
  DR62_2024: tRNA-Leu [K14228]
  DR62_2313: tRNA-Leu [K14228]
  DR62_2718: tRNA-Leu [K14228]
  DR62_2719: tRNA-Leu [K14228]
  DR62_3130: tRNA-Leu [K14228]
  DR62_4061: tRNA-Leu [K14228]
  DR62_1313: tRNA-Lys [K14229]
  DR62_492: tRNA-Lys [K14229]
  DR62_1834: tRNA-Met [K14230]
  DR62_2237: tRNA-Met [K14230]
  DR62_2732: tRNA-Met [K14230]
  DR62_3352: tRNA-Met [K14230]
  DR62_5540: tRNA-Met [K14230]
  DR62_1329: tRNA-Phe [K14231]
  DR62_2484: tRNA-Pro [K14232]
  DR62_2660: tRNA-Pro [K14232]
  DR62_725: tRNA-Pro [K14232]
  DR62_270: tRNA-Ser [K14233]
  DR62_302: tRNA-Ser [K14233]
  DR62_3283: tRNA-Ser [K14233]
  DR62_4528: tRNA-Ser [K14233]
  DR62_247: tRNA-Thr [K14234]
  DR62_876: tRNA-Thr [K14234]
  DR62_991: tRNA-Thr [K14234]
  DR62_988: tRNA-Trp [K14235]
  DR62_994: tRNA-Tyr [K14236]
  DR62_2647: tRNA-Val [K14237]
  DR62_3110: tRNA-Val [K14237]
  DR62_5257: tRNA-Val [K14237]
  DR62_7: tRNA-Val [K14237]
  DR62_07175: tRNA-Sec [K14238]

Name of this pathway: Aminoacyl-tRNA biosynthesis - Burkholderia thailandensis 2003015869
KEGG pathway btha00970
Class: Genetic Information Processing > Translation
